Exchange and demand reactions in Komagataella phaffii GS115 (part 1 of 4)
Subsystem of modelPP_Humantransferin (edkerk/pcSecYeastSpecies), a genome-scale metabolic model of Komagataella phaffii GS115. It holds 4392 reactions.

Boundary reactions, extracellular, both ways: H2O; D-Glucose; Ammonium; Phosphate; Riboflavin; H+; Thiamine; Oxygen; Sulfate; Fe2+; 4-Aminobenzoate; Biotin; myo-Inositol; potassium; Nicotinate; Sodium; (R)-Pantothenate.
Boundary reactions, extracellular, leaves the system: Trehalose; L-Asparagine; L-Aspartate; FMN; Thiamine diphosphate; Phosphatidylcholine, yeast-specific; Average fatty acid; 1-Acyl-sn-glycerol-3-phosphocholine, yeast-specific; episterol ester, yeast-specific; episterol; ergosterol ester, yeast-specific; Ergosterol; fecosterol ester, yeast-specific; fecosterol; lanosterol ester, yeast-specific; Lanosterol; zymosterol ester, yeast-specific; zymosterol; Thiamin monophosphate; Chitin (monomer); Chitosan; Acetate; sn-glycero-3-Phosphocholine; 1,3-beta-D-Glucan; phosphatidyl-1D-myo-inositol, yeast-specific; sn-Glycero-3-phospho-1-inositol; Allantoin; Nitrate; Sulfur; octadecenoate; Glycerol; D-Sorbitol; D-Mannitol; CO2; D-Lactate; Ethanol; Methanol; Formate; Pyruvate; 2-Hydroxybutyrate; 2-methylbutyl acetate; 2-Methylbutanal; 2-methyl-1-butanol; 2-methylpropanal; 2-Phenylethanol; 3-Carboxy-3-hydroxy-4-methylpentanoate; 3-Methylbutanal; (S)-3-Methyl-2-oxopentanoate; 5-Aminolevulinate; 8-Amino-7-oxononanoate; L-Arabinitol; 4-Aminobutanoate; Acetaldehyde; ethylacetate; acyl carrier protein; Adenine; Adenosine; L-Malate; 2-Oxoglutarate; D-Alanine; L-Alanine; Allantoate; S-Adenosyl-L-methionine; D-Arabinose; L-Arabinose; L-Arginine; BDOH; Choline; Citrate; Carnitine; Cytosine; L-Cysteine; Cytidine; Deoxyadenosine; 7,8-Diaminononanoate; Deoxycytidine; Deoxyguanosine; Deoxyinosine; dTTP; Deoxyuridine; Ethanolamine; D-Fructose; Fumarate; D-Galactose; D-Glucosamine 6-phosphate; Glycolaldehyde; L-Glutamine; L-Glutamate; Glyoxylate; Glycine; Biomass; Guanosine; Oxidized glutathione; Reduced glutathione; Guanine; Hexadecanoate; Hexadecenoate; L-Histidine; Hypoxanthine; Isoamyl acetate; Isoamyl alcohol; isobutyl acetate; Isobutyl alcohol; Indole-3-acetaldehyde; L-Isoleucine; Indole-3-ethanol; Inosine; L-Leucine; L-Lactate; L-Lysine; Maltose; D-Mannose; Melibiose; L-Methionine; S-Methyl-L-methionine; NADP; N,N-bisformyl-dityrosine; Nicotinamide D-ribonucleotide; Oxaloacetate; octadecanoate; octadecadienoate; Ornithine; Phenylacetaldehyde; Adenosine 3',5'-bisphosphate; Phenethyl acetate; D-Phenylalanine; L-Phenylalanine; L-Proline; Putrescine; L-Sorbitol; L-Serine; Sulfite; Spermidine; Spermine; L-Sorbose; Succinate; Sucrose; Taurine; Thymidine; L-Threonine; Thymine; L-Tryptophan; tetradecanoate; L-Tyrosine; Uracil; Urea; Uridine; L-Valine; Xanthine; Xanthosine.
Boundary reactions, extracellular, leaves the system: D-Xylose; Xylitol; Pectin; D-Galacturonate; D-Arabitol; fab; rol; L-rhamnose; PAS_chr1_Humantransferin_folding.
Boundary reactions, cytoplasm, leaves the system: FACOAE140_no_1_fwd_complex; FACOAL260_no_1_fwd_complex; FACOAL260_no_2_fwd_complex; FACOAL260_no_3_fwd_complex; DAGL_PP_no_1_fwd_complex; DAGL_PP_no_2_fwd_complex; MIPCS124_SC_no_1_fwd_complex; MIPCS126_SC_no_1_fwd_complex; MIPCS224_SC_no_1_fwd_complex; MIPCS226_SC_no_1_fwd_complex; MIPCS324_SC_no_1_fwd_complex; MIPCS326_SC_no_1_fwd_complex; NADH2_u6mh_no_1_fwd_complex; NDPK10_no_1_fwd_complex; NDPK10_no_1_rvs_complex; NTP10_no_1_fwd_complex; NTP5_no_1_fwd_complex; NTP7_no_1_fwd_complex; NTP9_no_1_fwd_complex; SPHK21c_no_1_fwd_complex; POLYPPE_no_1_fwd_complex; POLYPPE_no_1_rvs_complex; NDP11_no_1_fwd_complex; PHEPYRAT_no_1_fwd_complex; PHEPYRAT_no_1_rvs_complex; PHEPYRAT_no_2_fwd_complex; PHEPYRAT_no_2_rvs_complex; PHEPYRAT_no_3_fwd_complex; PHEPYRAT_no_3_rvs_complex; PHEPYRAT_no_4_fwd_complex; PHEPYRAT_no_4_rvs_complex; PHEPYRAT_no_5_fwd_complex; PHEPYRAT_no_5_rvs_complex; NDP10_no_1_fwd_complex; MAGL_PP_no_1_fwd_complex; MAGL_PP_no_2_fwd_complex; CERASE116_no_1_fwd_complex; CERASE116_no_2_fwd_complex; CERASE118_no_1_fwd_complex; CERASE118_no_2_fwd_complex; CERASE16d4_no_1_fwd_complex; CERASE16d4_no_2_fwd_complex; CERASE18d4_no_1_fwd_complex; CERASE18d4_no_2_fwd_complex; CERASE124_no_1_fwd_complex; CERASE124_no_2_fwd_complex; CERASE126_no_1_fwd_complex; CERASE126_no_2_fwd_complex; PYDXNDH_no_1_fwd_complex; PYDXNDH_no_2_fwd_complex; NDP12_no_1_fwd_complex; GLCCERS16d4_no_1_fwd_complex; GLCCERS16d8_no_1_fwd_complex; GLCCERS16m9_no_1_fwd_complex; GLCCERS18_no_1_fwd_complex; GLCCERS18d4_no_1_fwd_complex; GLCCERS18d8_no_1_fwd_complex; GLCCERS18m9_no_1_fwd_complex; CERS116_no_1_fwd_complex; CERS118_no_1_fwd_complex; CER4DS16_no_1_fwd_complex; CER4DS18_no_1_fwd_complex; CER4DS2d16_no_1_fwd_complex; CER4DS2d18_no_1_fwd_complex; PYDXS_no_1_fwd_complex; PYDXS_no_2_fwd_complex; TYRPYRAT_no_1_fwd_complex; TYRPYRAT_no_1_rvs_complex; TYRPYRAT_no_2_fwd_complex; TYRPYRAT_no_2_rvs_complex; TYRPYRAT_no_3_fwd_complex; TYRPYRAT_no_3_rvs_complex; TYRPYRAT_no_4_fwd_complex; TYRPYRAT_no_4_rvs_complex; TYRPYRAT_no_5_fwd_complex; TYRPYRAT_no_5_rvs_complex; OPMT1_no_1_fwd_complex; OPMT1_no_2_fwd_complex; OPMT1_no_3_fwd_complex; OPMT1_no_4_fwd_complex; OPMT1_no_5_fwd_complex; OPMT1_no_6_fwd_complex; OPMT2_no_1_fwd_complex; OPMT2_no_2_fwd_complex; OPMT2_no_3_fwd_complex; OPMT2_no_4_fwd_complex; OPMT2_no_5_fwd_complex; OPMT2_no_6_fwd_complex; HCO3DH_no_1_fwd_complex; HCO3DH_no_1_rvs_complex; FACOAL180p_no_1_fwd_complex; FACOAL180p_no_2_fwd_complex; FACOAL181p_no_1_fwd_complex; FACOAL181p_no_2_fwd_complex; FACOAL182p_no_1_fwd_complex; FACOAL182p_no_2_fwd_complex; FACOAL183p_no_1_fwd_complex; FACOAL183p_no_2_fwd_complex; FACOAL240_no_1_fwd_complex; FACOAL240_no_2_fwd_complex; FACOAL240_no_3_fwd_complex; PTE141x_no_1_fwd_complex; PTE161x_no_1_fwd_complex; PTE181x_no_1_fwd_complex; PTE182x_no_1_fwd_complex; PTE183x_no_1_fwd_complex; PTE260x_no_1_fwd_complex; DESAT182_no_1_fwd_complex; POLYPPX_no_1_fwd_complex; CER8DS16_no_1_fwd_complex; CER8DS18_no_1_fwd_complex; CER8DS2d16_no_1_fwd_complex; CER8DS2d18_no_1_fwd_complex; CER9MET16_no_1_fwd_complex; CER9MET18_no_1_fwd_complex; SBPP3er_no_1_fwd_complex; SGPL12_no_1_fwd_complex; HXDCEALR_no_1_fwd_complex; HXDCEALR_no_1_rvs_complex; CERS2d16_no_1_fwd_complex; CERS2d18_no_1_fwd_complex; CERS424_no_1_fwd_complex; CERS426_no_1_fwd_complex; IPC116PLC_PP_no_1_fwd_complex; IPC118PLC_PP_no_1_fwd_complex; IPC424PLC_PP_no_1_fwd_complex; IPC426PLC_PP_no_1_fwd_complex; IPCS116_PP_no_1_fwd_complex; IPCS118_PP_no_1_fwd_complex; IPCS424_PP_no_1_fwd_complex; IPCS426_PP_no_1_fwd_complex; mip2c424plc_pp_no_1_fwd_complex; mip2c426plc_pp_no_1_fwd_complex; mip2cs424_pp_no_1_fwd_complex; mip2cs426_pp_no_1_fwd_complex; mipc424plc_pp_no_1_fwd_complex; mipc426plc_pp_no_1_fwd_complex; MIPCS424_SC_no_1_fwd_complex; MIPCS426_SC_no_1_fwd_complex; DEDOLPP_no_1_fwd_complex; DEDOLPP_no_2_fwd_complex; DEDOLS_no_1_fwd_complex; DEDOLS_no_1_rvs_complex; PI34BP4P_PP_no_1_fwd_complex; PI34BP4P_PP_no_2_fwd_complex; PMI23456PH_no_1_fwd_complex; PMI23456PS_no_1_fwd_complex; PMI12456PH_no_1_fwd_complex; PMI12456PS_no_1_fwd_complex; DPMI2346PH1_no_1_fwd_complex.
Boundary reactions, cytoplasm, leaves the system: DPMI2346PS1_no_1_fwd_complex; DPMI2346PH5_no_1_fwd_complex; DPMI2346PS5_no_1_fwd_complex; DPMI1246PH3_no_1_fwd_complex; DPMI1246PS3_no_1_fwd_complex; DPMI1246PH5_no_1_fwd_complex; DPMI1246PS5_no_1_fwd_complex; AASAD2_no_1_fwd_complex; DESAT18_2_no_1_fwd_complex; G13MTg_no_1_fwd_complex; G13MTg_no_2_fwd_complex; G13MTg_no_3_fwd_complex; G13MTg_no_4_fwd_complex; G16MTg_no_1_fwd_complex; G16MTg_no_2_fwd_complex; G16MTg_no_3_fwd_complex; G16MTg_no_4_fwd_complex; G6PDA_no_1_fwd_complex; HYPOE_no_1_fwd_complex; HYPOE_no_2_fwd_complex; NTP4_no_1_fwd_complex; PYDAMK_no_1_fwd_complex; PYDAMK_no_2_fwd_complex; PYDXK_no_1_fwd_complex; PYDXK_no_2_fwd_complex; PYDXNK_no_1_fwd_complex; PYDXNK_no_2_fwd_complex; ABUTt2r_no_1_fwd_complex; ABUTt2r_no_1_rvs_complex; ABUTt2r_no_2_fwd_complex; ABUTt2r_no_2_rvs_complex; ARAB1D1_no_1_fwd_complex; CERH124_no_1_fwd_complex; CERH126_no_1_fwd_complex; CERS2d24_no_1_fwd_complex; CERS2d26_no_1_fwd_complex; CERS324_no_1_fwd_complex; CERS326_no_1_fwd_complex; CYOR_u6m_no_1_fwd_complex; DNMPPA_no_1_fwd_complex; FACOAL240p_no_1_fwd_complex; FACOAL260p_no_1_fwd_complex; FAO182p_even_even_no_1_fwd_complex; FAO182p_even_even_no_2_fwd_complex; FAO182p_even_even_no_3_fwd_complex; FAO182p_even_even_no_4_fwd_complex; FAO182p_even_even_no_5_fwd_complex; FAO182p_even_odd_no_1_fwd_complex; FAO182p_even_odd_no_2_fwd_complex; FAO182p_even_odd_no_3_fwd_complex; FAO182p_even_odd_no_4_fwd_complex; FAO182p_even_odd_no_5_fwd_complex; FAO182p_odd_odd_no_1_fwd_complex; FAO182p_odd_odd_no_2_fwd_complex; FAO182p_odd_odd_no_3_fwd_complex; FAO182p_odd_odd_no_4_fwd_complex; PDE2_no_1_fwd_complex; pla2_2e_no_1_fwd_complex; pla2_2e_no_2_fwd_complex; SBTD_D2_no_1_fwd_complex; SBTD_L_no_1_fwd_complex; SBTR_no_1_fwd_complex; PDXPHT_no_1_fwd_complex; PDXPHT_no_2_fwd_complex; EPISTESTH_Ppe_no_1_fwd_complex; ERGSTESTH_Ppe_no_1_fwd_complex; FECOSTESTH_Ppe_no_1_fwd_complex; LANOSTESTH_Ppe_no_1_fwd_complex; ZYMSTESTH_Ppe_no_1_fwd_complex; plbpc_ppe2_no_1_fwd_complex; plbpc_ppe2_no_2_fwd_complex; CERS124er_no_1_fwd_complex; CERS124er_no_2_fwd_complex; CERS126er_no_1_fwd_complex; CERS126er_no_2_fwd_complex; CERASE124er_no_1_fwd_complex; CERASE126er_no_1_fwd_complex; CERASE224er_no_1_fwd_complex; CERASE226er_no_1_fwd_complex; PTE12x_no_1_fwd_complex; CERS224er_no_1_fwd_complex; CERS224er_no_2_fwd_complex; CERS226er_no_1_fwd_complex; CERS226er_no_2_fwd_complex; IPC124PLC_PP_no_1_fwd_complex; IPC126PLC_PP_no_1_fwd_complex; IPC224PLC_PP_no_1_fwd_complex; IPC226PLC_PP_no_1_fwd_complex; IPC324PLC_PP_no_1_fwd_complex; IPC326PLC_PP_no_1_fwd_complex; IPCS124_PP_no_1_fwd_complex; IPCS126_PP_no_1_fwd_complex; IPCS224_PP_no_1_fwd_complex; IPCS226_PP_no_1_fwd_complex; IPCS324_PP_no_1_fwd_complex; IPCS326_PP_no_1_fwd_complex; MIP2C124PLC_PP_no_1_fwd_complex; MIP2C126PLC_PP_no_1_fwd_complex; MIP2C224PLC_PP_no_1_fwd_complex; MIP2C226PLC_PP_no_1_fwd_complex; MIP2C324PLC_PP_no_1_fwd_complex; MIP2C326PLC_PP_no_1_fwd_complex; MIP2CS124_PP_no_1_fwd_complex; MIP2CS126_PP_no_1_fwd_complex; MIP2CS224_PP_no_1_fwd_complex; MIP2CS226_PP_no_1_fwd_complex; MIP2CS324_PP_no_1_fwd_complex; MIP2CS326_PP_no_1_fwd_complex; MIPC124PLC_PP_no_1_fwd_complex; MIPC126PLC_PP_no_1_fwd_complex; MIPC224PLC_PP_no_1_fwd_complex; MIPC226PLC_PP_no_1_fwd_complex; MIPC324PLC_PP_no_1_fwd_complex; MIPC326PLC_PP_no_1_fwd_complex; EPISTt_no_1_fwd_complex; EPISTt_no_1_rvs_complex; 13BGHe_no_1_fwd_complex; 13BGHe_no_2_fwd_complex; 4HGLSDm_no_1_fwd_complex; 4HGLSDm_no_1_rvs_complex; 4HTHRS_no_1_fwd_complex; AASAD1_no_1_fwd_complex; ACACT1m_no_1_fwd_complex; ACP1e_no_1_fwd_complex; ACSm_no_1_fwd_complex; ACSp_no_1_fwd_complex; ACt2e_no_1_fwd_complex; ADEt2_no_1_fwd_complex; ADEt2_no_2_fwd_complex; ADK1_no_1_fwd_complex; ADK1_no_1_rvs_complex; ADK3_no_1_fwd_complex; ADK3_no_1_rvs_complex; ADK3m_no_1_fwd_complex; ADK3m_no_1_rvs_complex; ADK4_no_1_fwd_complex; ADK4_no_1_rvs_complex; ADK4m_no_1_fwd_complex; ADK4m_no_1_rvs_complex; ADNt2_no_1_fwd_complex; AHSERL_no_1_fwd_complex; AKGDam_no_1_fwd_complex; AKGDam_no_1_rvs_complex; AKGDam_no_2_fwd_complex; AKGDam_no_2_rvs_complex; AKGDam_no_3_fwd_complex; AKGDam_no_3_rvs_complex; ALAt2r_no_1_fwd_complex; ALAt2r_no_1_rvs_complex; ALAt2r_no_2_fwd_complex.
Boundary reactions, cytoplasm, leaves the system: ALAt2r_no_2_rvs_complex; ALAt2r_no_3_fwd_complex; ALAt2r_no_3_rvs_complex; ALAt2r_no_4_fwd_complex; ALAt2r_no_4_rvs_complex; ALAt2r_no_5_fwd_complex; ALAt2r_no_5_rvs_complex; ALATA_Lm_no_1_fwd_complex; ALATA_Lm_no_1_rvs_complex; ALDD20xm_no_1_fwd_complex; ALDD20xm_no_2_fwd_complex; ALDD20xm_no_3_fwd_complex; ALDD20xm_no_4_fwd_complex; ALDD20y_no_1_fwd_complex; ALDD20y_no_2_fwd_complex; ALDD20y_no_3_fwd_complex; ALDD20y_no_4_fwd_complex; ALDD20ym_no_1_fwd_complex; ALDD20ym_no_2_fwd_complex; ALDD20ym_no_3_fwd_complex; ALDD20ym_no_4_fwd_complex; ALDD2y_no_1_fwd_complex; ALDD2y_no_2_fwd_complex; ALDD2y_no_3_fwd_complex; ALDD2y_no_4_fwd_complex; ALDD2ym_no_1_fwd_complex; ALDD2ym_no_2_fwd_complex; ALDD2ym_no_3_fwd_complex; ALDD2ym_no_4_fwd_complex; ALLTTti_no_1_fwd_complex; AMETt2_no_1_fwd_complex; AMID_no_1_fwd_complex; AMID_no_2_fwd_complex; AMID2_no_1_fwd_complex; AMPN_no_1_fwd_complex; ARABR_no_1_fwd_complex; ARABR_no_2_fwd_complex; ARGt2r_no_1_fwd_complex; ARGt2r_no_1_rvs_complex; ARGt2r_no_2_fwd_complex; ARGt2r_no_2_rvs_complex; ARMT_no_1_fwd_complex; ASNNe_no_1_fwd_complex; ASNt2r_no_1_fwd_complex; ASNt2r_no_1_rvs_complex; ASNt2r_no_2_fwd_complex; ASNt2r_no_2_rvs_complex; ASNt2r_no_3_fwd_complex; ASNt2r_no_3_rvs_complex; ASNt2r_no_4_fwd_complex; ASNt2r_no_4_rvs_complex; ASPt2r_no_1_fwd_complex; ASPt2r_no_1_rvs_complex; ASPt2r_no_2_fwd_complex; ASPt2r_no_2_rvs_complex; ASPt2r_no_3_fwd_complex; ASPt2r_no_3_rvs_complex; ASPt2r_no_4_fwd_complex; ASPt2r_no_4_rvs_complex; ATHRDHr_no_1_fwd_complex; ATHRDHr_no_1_rvs_complex; ATPATF2_no_1_fwd_complex; ATPATF3_no_1_fwd_complex; ATPH1_no_1_fwd_complex; ATPS_no_1_fwd_complex; ATPS3g_no_1_fwd_complex; ATPtm_H_no_1_fwd_complex; BTNt2i_no_1_fwd_complex; CHLt2_no_1_fwd_complex; CHTNDA_no_1_fwd_complex; CITtbm_no_1_fwd_complex; CITtbm_no_1_rvs_complex; CRNt_no_1_fwd_complex; CRNt_no_1_rvs_complex; CSNt2_no_1_fwd_complex; CSNt2_no_2_fwd_complex; CTPS2_no_1_fwd_complex; CYSt2r_no_1_fwd_complex; CYSt2r_no_1_rvs_complex; CYSt2r_no_2_fwd_complex; CYSt2r_no_2_rvs_complex; CYSt2r_no_3_fwd_complex; CYSt2r_no_3_rvs_complex; CYSTLp_no_1_fwd_complex; CYTDt2_no_1_fwd_complex; DCTPD_no_1_fwd_complex; DCYTD_no_1_fwd_complex; DESAT16_no_1_fwd_complex; DESAT18_no_1_fwd_complex; DHFRim_no_1_fwd_complex; DHPSm_no_1_fwd_complex; DOLK_no_1_fwd_complex; dolpmmer_no_1_fwd_complex; dolpmmer_no_2_fwd_complex; dolpmmer_no_3_fwd_complex; DPGM_no_1_fwd_complex; DPGM_no_1_rvs_complex; DPRm_no_1_fwd_complex; DRBK_no_1_fwd_complex; DROPPRy_no_1_fwd_complex; DRTPPD_no_1_fwd_complex; DXHPScm_no_1_fwd_complex; EHGLATm_no_1_fwd_complex; EHGLATp_no_1_fwd_complex; ERGSTt_no_1_fwd_complex; ERGSTt_no_1_rvs_complex; FA141COAabcp_no_1_fwd_complex; FA141COAabcp_no_2_fwd_complex; FA161COAabcp_no_1_fwd_complex; FA161COAabcp_no_2_fwd_complex; FACOAL100p_no_1_fwd_complex; FACOAL120p_no_1_fwd_complex; FACOAL140_no_1_fwd_complex; FACOAL140p_no_1_fwd_complex; FACOAL141_no_1_fwd_complex; FACOAL141p_no_1_fwd_complex; FACOAL160p_no_1_fwd_complex; FACOAL161_no_1_fwd_complex; FACOAL161p_no_1_fwd_complex; FACOAL80p_no_1_fwd_complex; FAO141p_even_no_1_fwd_complex; FAO141p_even_no_2_fwd_complex; FAO141p_even_no_3_fwd_complex; FAO141p_even_no_4_fwd_complex; FAO141p_even_no_5_fwd_complex; FAO141p_odd_no_1_fwd_complex; FAO141p_odd_no_2_fwd_complex; FAO141p_odd_no_3_fwd_complex; FAO141p_odd_no_4_fwd_complex; FAO161p_even_no_1_fwd_complex; FAO161p_even_no_2_fwd_complex; FAO161p_even_no_3_fwd_complex; FAO161p_even_no_4_fwd_complex; FAO161p_even_no_5_fwd_complex; FAO161p_odd_no_1_fwd_complex; FAO161p_odd_no_2_fwd_complex; FAO161p_odd_no_3_fwd_complex; FAO161p_odd_no_4_fwd_complex; FAO181p_even_no_1_fwd_complex; FAO181p_even_no_2_fwd_complex; FAO181p_even_no_3_fwd_complex; FAO181p_even_no_4_fwd_complex; FAO181p_even_no_5_fwd_complex; FAO181p_odd_no_1_fwd_complex; FAO181p_odd_no_2_fwd_complex; FAO181p_odd_no_3_fwd_complex; FAO181p_odd_no_4_fwd_complex; FBA2_no_1_fwd_complex; FBA2_no_1_rvs_complex; FBA3_no_1_fwd_complex.
Boundary reactions, cytoplasm, leaves the system: FBA3_no_1_rvs_complex; FOLD3m_no_1_fwd_complex; FRDcm_no_1_fwd_complex; FRUt2_no_1_fwd_complex; G12MT1g_no_1_fwd_complex; G12MT1g_no_2_fwd_complex; G12MT1g_no_3_fwd_complex; G12MT1g_no_4_fwd_complex; G12MT2g_no_1_fwd_complex; G12MT2g_no_2_fwd_complex; G12MT2g_no_3_fwd_complex; G12MT2g_no_4_fwd_complex; G3PCt_no_1_fwd_complex; G3PCt_no_1_rvs_complex; G5SD2_no_1_fwd_complex; G6PI_no_1_fwd_complex; G6PI_no_1_rvs_complex; G6PI_no_2_fwd_complex; G6PI_no_2_rvs_complex; GALt2_no_1_fwd_complex; GALt2_no_2_fwd_complex; GCC2am_no_1_fwd_complex; GCC2am_no_1_rvs_complex; GCC2am_no_2_fwd_complex; GCC2am_no_2_rvs_complex; GCC2am_no_3_fwd_complex; GCC2am_no_3_rvs_complex; GCC2am_no_4_fwd_complex; GCC2am_no_4_rvs_complex; GCC2cm_no_1_fwd_complex; GCC2cm_no_1_rvs_complex; GCC2cm_no_2_fwd_complex; GCC2cm_no_2_rvs_complex; GCC2cm_no_3_fwd_complex; GCC2cm_no_3_rvs_complex; GCC2cm_no_4_fwd_complex; GCC2cm_no_4_rvs_complex; GK2_no_1_fwd_complex; GK2_no_1_rvs_complex; GLCt1_no_1_fwd_complex; GLCt1_no_2_fwd_complex; GLNt2r_no_1_fwd_complex; GLNt2r_no_1_rvs_complex; GLNt2r_no_2_fwd_complex; GLNt2r_no_2_rvs_complex; GLNt2r_no_3_fwd_complex; GLNt2r_no_3_rvs_complex; GLNt2r_no_4_fwd_complex; GLNt2r_no_4_rvs_complex; GLUK_no_1_fwd_complex; GLUt2r_no_1_fwd_complex; GLUt2r_no_1_rvs_complex; GLUt2r_no_2_fwd_complex; GLUt2r_no_2_rvs_complex; GLUt2r_no_3_fwd_complex; GLUt2r_no_3_rvs_complex; GLUt2r_no_4_fwd_complex; GLUt2r_no_4_rvs_complex; GLUt2r_no_5_fwd_complex; GLUt2r_no_5_rvs_complex; GLYCLm_no_1_fwd_complex; GLYCLm_no_2_fwd_complex; GLYCLm_no_3_fwd_complex; GLYCLm_no_4_fwd_complex; GLYOXm_no_1_fwd_complex; GLYt2r_no_1_fwd_complex; GLYt2r_no_1_rvs_complex; GLYt2r_no_2_fwd_complex; GLYt2r_no_2_rvs_complex; GLYt2r_no_3_fwd_complex; GLYt2r_no_3_rvs_complex; GLYt2r_no_4_fwd_complex; GLYt2r_no_4_rvs_complex; GLYt2r_no_5_fwd_complex; GLYt2r_no_5_rvs_complex; GTHP_no_1_fwd_complex; GTHP_no_1_rvs_complex; GTHP_no_2_fwd_complex; GTHP_no_2_rvs_complex; GTHRDt2_no_1_fwd_complex; GTMLT_no_1_fwd_complex; GUAt2r_no_1_fwd_complex; GUAt2r_no_1_rvs_complex; GUAt2r_no_2_fwd_complex; GUAt2r_no_2_rvs_complex; HCITSn_no_1_fwd_complex; HICITDm_no_1_fwd_complex; HICITDm_no_1_rvs_complex; HISt2r_no_1_fwd_complex; HISt2r_no_1_rvs_complex; HISt2r_no_2_fwd_complex; HISt2r_no_2_rvs_complex; HISt2r_no_3_fwd_complex; HISt2r_no_3_rvs_complex; HMGCOASm_no_1_fwd_complex; HMGCOASm_no_1_rvs_complex; HMPK1_no_1_fwd_complex; HMPK1_no_2_fwd_complex; HPROb_no_1_fwd_complex; HPROxm_no_1_fwd_complex; HPROym_no_1_fwd_complex; ICDHxm_no_1_fwd_complex; ICDHym_no_1_fwd_complex; ICDHyp_no_1_fwd_complex; ILEt2r_no_1_fwd_complex; ILEt2r_no_1_rvs_complex; ILEt2r_no_2_fwd_complex; ILEt2r_no_2_rvs_complex; ILETAm_no_1_fwd_complex; ILETAm_no_1_rvs_complex; INDPYRD_no_1_fwd_complex; INDPYRD_no_1_rvs_complex; INDPYRD_no_2_fwd_complex; INDPYRD_no_2_rvs_complex; INSTt2_no_1_fwd_complex; IPPSm_no_1_fwd_complex; ITCOALm_no_1_fwd_complex; ITCOALm_no_1_rvs_complex; LEUt2r_no_1_fwd_complex; LEUt2r_no_1_rvs_complex; LEUt2r_no_2_fwd_complex; LEUt2r_no_2_rvs_complex; LEUt2r_no_3_fwd_complex; LEUt2r_no_3_rvs_complex; LEUTAm_no_1_fwd_complex; LEUTAm_no_1_rvs_complex; L_LACt2r_no_1_fwd_complex; LSERDHr_no_1_fwd_complex; LSERDHr_no_1_rvs_complex; LYSt2r_no_1_fwd_complex; LYSt2r_no_1_rvs_complex; LYSt2r_no_2_fwd_complex; LYSt2r_no_2_rvs_complex; MALTt2_no_1_fwd_complex; MANt2_no_1_fwd_complex; ME2m_no_1_fwd_complex; METt2r_no_1_fwd_complex; METt2r_no_1_rvs_complex; METt2r_no_2_fwd_complex; METt2r_no_2_rvs_complex; METt2r_no_3_fwd_complex; METt2r_no_3_rvs_complex; METt2r_no_4_fwd_complex; METt2r_no_4_rvs_complex; METt2r_no_5_fwd_complex; METt2r_no_5_rvs_complex; METt2r_no_6_fwd_complex; METt2r_no_6_rvs_complex; METt2r_no_7_fwd_complex; METt2r_no_7_rvs_complex.
Boundary reactions, cytoplasm, leaves the system: MEVK2_no_1_fwd_complex; MEVK3_no_1_fwd_complex; MEVK4_no_1_fwd_complex; MHPGLUT_no_1_fwd_complex; MI1345PKn_no_1_fwd_complex; MI1456PKn_no_1_fwd_complex; MI145P6Kn_no_1_fwd_complex; MI145PKn_no_1_fwd_complex; MMETt2_no_1_fwd_complex; MTAP_no_1_fwd_complex; MTHFC_no_1_fwd_complex; MTHFC_no_1_rvs_complex; MTHFCm_no_1_fwd_complex; MTHFCm_no_1_rvs_complex; NADH2_u6cm_no_1_fwd_complex; NADH2_u6m_no_1_fwd_complex; NADH2_u6m_no_2_fwd_complex; NAt3_1_no_1_fwd_complex; NAt3_1_no_1_rvs_complex; NDP1_no_1_fwd_complex; NDP3g_no_1_fwd_complex; NDPK9_no_1_fwd_complex; NDPK9_no_1_rvs_complex; NNDPRm_no_1_fwd_complex; NNMT_no_1_fwd_complex; NTD2_no_1_fwd_complex; NTRLASE2_no_1_fwd_complex; NTRLASE2_no_2_fwd_complex; NTRLASE2_no_3_fwd_complex; NTRLASE3_no_1_fwd_complex; NTRLASE3_no_2_fwd_complex; NTRLASE3_no_3_fwd_complex; OHPBAT_no_1_fwd_complex; OHPBAT_no_1_rvs_complex; OMCDCm_no_1_fwd_complex; ORNt2r_no_1_fwd_complex; ORNt2r_no_1_rvs_complex; ORNt2r_no_2_fwd_complex; ORNt2r_no_2_rvs_complex; OXO2Ctm_no_1_fwd_complex; OXO2Ctm_no_1_rvs_complex; P5CR_no_1_fwd_complex; PDE3_no_1_fwd_complex; PDE5_no_1_fwd_complex; PDX5PO_no_1_fwd_complex; PDX5PO_no_1_rvs_complex; pepat_no_1_fwd_complex; pepat_no_2_fwd_complex; PFK_2_no_1_fwd_complex; PFK_3_no_1_fwd_complex; PHEt2r_no_1_fwd_complex; PHEt2r_no_1_rvs_complex; PHEt2r_no_2_fwd_complex; PHEt2r_no_2_rvs_complex; PIt2m_no_1_fwd_complex; PIt2m_no_1_rvs_complex; PMI12346PH_no_1_fwd_complex; PMI1346PH_no_1_fwd_complex; PNTOt2_no_1_fwd_complex; PNTOt2_no_1_rvs_complex; POLYAO_no_1_fwd_complex; POLYAO2_no_1_fwd_complex; PPNCL2_no_1_fwd_complex; PROt2r_no_1_fwd_complex; PROt2r_no_1_rvs_complex; PROt2r_no_2_fwd_complex; PROt2r_no_2_rvs_complex; PROt2r_no_3_fwd_complex; PROt2r_no_3_rvs_complex; PSPHPL_no_1_fwd_complex; PTE2x_no_1_fwd_complex; PUNP1m_no_1_fwd_complex; PUNP1m_no_1_rvs_complex; PUNP3m_no_1_fwd_complex; PUNP3m_no_1_rvs_complex; PUNP7_no_1_fwd_complex; PUNP7_no_1_rvs_complex; PYAM5PO_no_1_fwd_complex; PYDXNO_no_1_fwd_complex; PYDXO_no_1_fwd_complex; PYR5CDm_no_1_fwd_complex; PYRt2_no_1_fwd_complex; RBFKm_no_1_fwd_complex; RNDR1n_no_1_fwd_complex; RNDR1n_no_2_fwd_complex; RNDR2n_no_1_fwd_complex; RNDR2n_no_2_fwd_complex; RNDR3n_no_1_fwd_complex; RNDR3n_no_2_fwd_complex; RNDR4n_no_1_fwd_complex; RNDR4n_no_2_fwd_complex; RNMK_no_1_fwd_complex; RNTR1_no_1_fwd_complex; RNTR2_no_1_fwd_complex; RNTR3_no_1_fwd_complex; RNTR4_no_1_fwd_complex; SERt2r_no_1_fwd_complex; SERt2r_no_1_rvs_complex; SERt2r_no_2_fwd_complex; SERt2r_no_2_rvs_complex; SERt2r_no_3_fwd_complex; SERt2r_no_3_rvs_complex; SERt2r_no_4_fwd_complex; SERt2r_no_4_rvs_complex; SERt2r_no_5_fwd_complex; SERt2r_no_5_rvs_complex; SLFAT_no_1_fwd_complex; SLFAT_no_1_rvs_complex; SPHPL_no_1_fwd_complex; SUCD2_u6m_no_1_fwd_complex; SUCD2_u6m_no_1_rvs_complex; THIORDXi_no_1_fwd_complex; THIORDXi_no_2_fwd_complex; THMDPe_no_1_fwd_complex; THMPe_no_1_fwd_complex; THMt2_no_1_fwd_complex; THRA2i_no_1_fwd_complex; THRD_Lm_no_1_fwd_complex; THRt2r_no_1_fwd_complex; THRt2r_no_1_rvs_complex; THRt2r_no_2_fwd_complex; THRt2r_no_2_rvs_complex; THRt2r_no_3_fwd_complex; THRt2r_no_3_rvs_complex; TMDPP_no_1_fwd_complex; TMDPP_no_1_rvs_complex; TMDPPK_no_1_fwd_complex; TRDRm_no_1_fwd_complex; TRDRm_no_2_fwd_complex; TRPt2r_no_1_fwd_complex; TRPt2r_no_1_rvs_complex; TRPt2r_no_2_fwd_complex; TRPt2r_no_2_rvs_complex; TRPTA_no_1_fwd_complex; TRPTA_no_1_rvs_complex; TRPTA_no_2_fwd_complex; TRPTA_no_2_rvs_complex; TYRt2r_no_1_fwd_complex; TYRt2r_no_1_rvs_complex; TYRt2r_no_2_fwd_complex; TYRt2r_no_2_rvs_complex; udpg4e_no_1_fwd_complex; udpg4e_no_1_rvs_complex; UMPKn_no_1_fwd_complex; UMPKn_no_1_rvs_complex; URAt2_no_1_fwd_complex; UREA2t2_no_1_fwd_complex; UREA2t2_no_1_rvs_complex; URIDK2rn_no_1_fwd_complex; URIDK2rn_no_1_rvs_complex.
Boundary reactions, cytoplasm, leaves the system: URIt2_no_1_fwd_complex; URIt2_no_2_fwd_complex; VALt2r_no_1_fwd_complex; VALt2r_no_1_rvs_complex; VALt2r_no_2_fwd_complex; VALt2r_no_2_rvs_complex; XPPT_no_1_fwd_complex; XYLR_no_1_fwd_complex; XYLR_no_2_fwd_complex; YUMPS_no_1_fwd_complex; YUMPS_no_1_rvs_complex; YUMPS_no_2_fwd_complex; YUMPS_no_2_rvs_complex; YUMPS_no_3_fwd_complex; YUMPS_no_3_rvs_complex; ZYMSTt_no_1_fwd_complex; ZYMSTt_no_1_rvs_complex; NDP7_no_1_fwd_complex; ACOAHim_no_1_fwd_complex; NADS1n_no_1_fwd_complex; TYRTAim_no_1_fwd_complex; TYRTAip_no_1_fwd_complex; FTHFLmi_no_1_fwd_complex; GLYCDy_no_1_fwd_complex; VALTAim_no_1_fwd_complex; DASYNm_PP_no_1_fwd_complex; DASYNm_PP_no_1_rvs_complex; PSERSm_PP_no_1_fwd_complex; DHORDfum_no_1_fwd_complex; BTDD_RR_no_1_fwd_complex; BTDD_RR_no_1_rvs_complex; G6PI3_no_1_fwd_complex; G6PI3_no_1_rvs_complex; PPTTm_no_1_fwd_complex; ACON3MT_no_1_fwd_complex; PI3P5K_PP_no_1_fwd_complex; HEMEOSm_no_1_fwd_complex; PLBP1I_PPe_no_1_fwd_complex; ACALDCD_no_1_fwd_complex; ARAB14LO_no_1_fwd_complex; ARAB14LO_no_1_rvs_complex; 16GS_no_1_fwd_complex; 16GS_no_2_fwd_complex; GLCGSDv_no_1_fwd_complex; 3IPM3MT_no_1_fwd_complex; 3MOBDC_no_1_fwd_complex; 4MOPDC_no_1_fwd_complex; 4MOPDC_no_2_fwd_complex; ACHLE1_no_1_fwd_complex; ACHLE2_no_1_fwd_complex; ACHLE3_no_1_fwd_complex; ALCD22xi_no_1_fwd_complex; ALCD22xi_no_2_fwd_complex; ALCD22xim_no_1_fwd_complex; ALCD22yi_no_1_fwd_complex; ALCD22yi_no_2_fwd_complex; ALCD23xi_no_1_fwd_complex; ALCD23xi_no_2_fwd_complex; ALCD23xim_no_1_fwd_complex; ALCD23yi_no_1_fwd_complex; ALCD24xi_no_1_fwd_complex; ALCD24xi_no_2_fwd_complex; ALCD24xim_no_1_fwd_complex; ALCD24yi_no_1_fwd_complex; ALCD25xi_no_1_fwd_complex; ALCD25xi_no_2_fwd_complex; ALCD25xim_no_1_fwd_complex; ALCD25yi_no_1_fwd_complex; ALCD26xi_no_1_fwd_complex; ALCD26xi_no_2_fwd_complex; ALCD26xim_no_1_fwd_complex; PTE10x_no_1_fwd_complex; PTE11x_no_1_fwd_complex; PTE7x_no_1_fwd_complex; PTE8x_no_1_fwd_complex; PTE9x_no_1_fwd_complex; PCDAGAT_no_1_fwd_complex; DHORD4i_no_1_fwd_complex; DHORDi_no_1_fwd_complex; COAHLp_no_1_fwd_complex; LPP_PP_no_1_fwd_complex; LPP_PP_no_2_fwd_complex; MI13456PKn_no_1_fwd_complex; PI35BP5P_PP_no_1_fwd_complex; PI35BP5P_PP_no_2_fwd_complex; PIN4Kn_PP_no_1_fwd_complex; PMI12346PS_no_1_fwd_complex; PMI1346PS_no_1_fwd_complex; HEMEOMOm_no_1_fwd_complex; HEMEOMOm_no_2_fwd_complex; HEMEOMOm_no_3_fwd_complex; PYRDC2_no_1_fwd_complex; SBPP2er_no_1_fwd_complex; C22STDSx_no_1_fwd_complex; C22STDSx_no_2_fwd_complex; C22STDSx_no_3_fwd_complex; C22STDSx_no_4_fwd_complex; LNS14DMx_no_1_fwd_complex; LNS14DMx_no_2_fwd_complex; LNS14DMx_no_3_fwd_complex; LNS14DMx_no_4_fwd_complex; THZPSN1_PP_no_1_fwd_complex; THZPSN2_PP_no_1_fwd_complex; FECOSTt_no_1_fwd_complex; FECOSTt_no_1_rvs_complex; G3PIt_no_1_fwd_complex; G3PIt_no_1_rvs_complex; GLYCt2_no_1_fwd_complex; LANOSTt_no_1_fwd_complex; LANOSTt_no_1_rvs_complex; NACt_no_1_fwd_complex; NACt_no_1_rvs_complex; NFORTYRt_no_1_fwd_complex; NH4ti_no_1_fwd_complex; PTRCt3i_no_1_fwd_complex; PTRCt3i_no_2_fwd_complex; PTRCtex2_no_1_fwd_complex; SO3ti_no_1_fwd_complex; SPMDt3i_no_1_fwd_complex; SPMDt3i_no_2_fwd_complex; SPMDtex2_no_1_fwd_complex; SPRMt2i_no_1_fwd_complex; SPRMt2i_no_2_fwd_complex; SPRMt2i_no_3_fwd_complex; GDPMANNtg_no_1_fwd_complex; UDPGALt2g_no_1_fwd_complex; CTPtm_no_1_fwd_complex; GLUt7m_no_1_fwd_complex; THMPPt2m_no_1_fwd_complex; ASNt6_no_1_fwd_complex; GLNt6_no_1_fwd_complex; GLUt7_no_1_fwd_complex; ILEt6_no_1_fwd_complex; LEUt6_no_1_fwd_complex; TCHOLAabcv_no_1_fwd_complex; NFTYROX_no_1_fwd_complex; NFTYROX_no_2_fwd_complex; 2DOXG6PP_no_1_fwd_complex; THIORDXm_no_1_fwd_complex; THIORDXm_no_1_rvs_complex; THIORDXm_no_2_fwd_complex; THIORDXm_no_2_rvs_complex; THIORDXni_no_1_fwd_complex; THIORDXni_no_2_fwd_complex; THIORDXp_no_1_fwd_complex; THIORDXp_no_1_rvs_complex; THIORDXp_no_2_fwd_complex; THIORDXp_no_2_rvs_complex; GCC2bim_no_1_fwd_complex; GCC2bim_no_2_fwd_complex.
Boundary reactions, cytoplasm, leaves the system: GCC2bim_no_3_fwd_complex; GCC2bim_no_4_fwd_complex; 2OXOADPTm_no_1_fwd_complex; 2OXOADPTm_no_1_rvs_complex; 3HAD100m_no_1_fwd_complex; 3HAD120m_no_1_fwd_complex; 3HAD140m_no_1_fwd_complex; 3HAD160m_no_1_fwd_complex; 3HAD180m_no_1_fwd_complex; 3HAD40m_no_1_fwd_complex; 3HAD60m_no_1_fwd_complex; 3HAD80m_no_1_fwd_complex; 3OAR100m_no_1_fwd_complex; 3OAR100m_no_1_rvs_complex; 3OAR100m_no_2_fwd_complex; 3OAR100m_no_2_rvs_complex; 3OAR120m_no_1_fwd_complex; 3OAR120m_no_1_rvs_complex; 3OAR120m_no_2_fwd_complex; 3OAR120m_no_2_rvs_complex; 3OAR140m_no_1_fwd_complex; 3OAR140m_no_1_rvs_complex; 3OAR140m_no_2_fwd_complex; 3OAR140m_no_2_rvs_complex; 3OAR160m_no_1_fwd_complex; 3OAR160m_no_1_rvs_complex; 3OAR160m_no_2_fwd_complex; 3OAR160m_no_2_rvs_complex; 3OAR180m_no_1_fwd_complex; 3OAR180m_no_1_rvs_complex; 3OAR180m_no_2_fwd_complex; 3OAR180m_no_2_rvs_complex; 3OAR40m_no_1_fwd_complex; 3OAR40m_no_1_rvs_complex; 3OAR40m_no_2_fwd_complex; 3OAR40m_no_2_rvs_complex; 3OAR60m_no_1_fwd_complex; 3OAR60m_no_1_rvs_complex; 3OAR60m_no_2_fwd_complex; 3OAR60m_no_2_rvs_complex; 3OAR80m_no_1_fwd_complex; 3OAR80m_no_1_rvs_complex; 3OAR80m_no_2_fwd_complex; 3OAR80m_no_2_rvs_complex; 3OAS100m_no_1_fwd_complex; 3OAS120m_no_1_fwd_complex; 3OAS140m_no_1_fwd_complex; 3OAS160m_no_1_fwd_complex; 3OAS180_no_1_fwd_complex; 3OAS60m_no_1_fwd_complex; 3OAS80m_no_1_fwd_complex; 3SALACBOXL_no_1_fwd_complex; 3SALACBOXL_no_2_fwd_complex; 3SALATAi_no_1_fwd_complex; 3SALATAi_no_2_fwd_complex; 5HOXINDACTOX_no_1_fwd_complex; AASAD3_no_1_fwd_complex; ACACT10m_no_1_fwd_complex; ACACT2rx_no_1_fwd_complex; ACACT3rx_no_1_fwd_complex; ACACT3rx_no_2_fwd_complex; ACGPID_no_1_fwd_complex; ACOAH_no_1_fwd_complex; ACODA_no_1_fwd_complex; ACPS1_no_1_fwd_complex; ADPRDP_no_1_fwd_complex; AHSERL2_no_1_fwd_complex; ALDD2x_no_1_fwd_complex; ALKP_no_1_fwd_complex; ALKPv_no_1_fwd_complex; AMPTASECG_no_1_fwd_complex; AMPTASECG_no_2_fwd_complex; AMPTASECG_no_3_fwd_complex; AMPTASECG_no_4_fwd_complex; AMPTASECG_no_5_fwd_complex; AMPTASECG_no_6_fwd_complex; AMPTASECG_no_7_fwd_complex; APAT2r_no_1_fwd_complex; APAT2r_no_2_fwd_complex; APRAUR_no_1_fwd_complex; ASPO1_no_1_fwd_complex; ASPO6_no_1_fwd_complex; BBHOX_no_1_fwd_complex; BBHOX_no_2_fwd_complex; BDMT_no_1_fwd_complex; BMTer_no_1_fwd_complex; BMTer_no_2_fwd_complex; BMTer_no_3_fwd_complex; BMTer_no_4_fwd_complex; BMTer_no_5_fwd_complex; BMTer_no_6_fwd_complex; BMTer_no_7_fwd_complex; BMTer_no_8_fwd_complex; BMTer_no_9_fwd_complex; BMTer_no_10_fwd_complex; BMTer_no_11_fwd_complex; BMTer_no_12_fwd_complex; BMTer_no_13_fwd_complex; BMTer_no_14_fwd_complex; BMTer_no_15_fwd_complex; BPNT2_no_1_fwd_complex; CHTNASE_no_1_fwd_complex; CYSO_no_1_fwd_complex; CYSSm_no_1_fwd_complex; CYTDK1_no_1_fwd_complex; DALAOX_no_1_fwd_complex; DESAT18_10_no_1_fwd_complex; DESAT18_10_no_2_fwd_complex; DHAD1_no_1_fwd_complex; DHPPDA2_no_1_fwd_complex; DHPS_no_1_fwd_complex; DOLASNT_no_1_fwd_complex; DOLPGT1_no_1_fwd_complex; DOLPGT2_no_1_fwd_complex; DOLPGT3_no_1_fwd_complex; DOLPMT1_no_1_fwd_complex; DOLPMT2_no_1_fwd_complex; DOLPMT3_no_1_fwd_complex; DOLPMT4_no_1_fwd_complex; EAR100ym_no_1_fwd_complex; EAR100ym_no_1_rvs_complex; EAR100ym_no_2_fwd_complex; EAR100ym_no_2_rvs_complex; EAR120ym_no_1_fwd_complex; EAR120ym_no_1_rvs_complex; EAR120ym_no_2_fwd_complex; EAR120ym_no_2_rvs_complex; EAR140ym_no_1_fwd_complex; EAR140ym_no_1_rvs_complex; EAR140ym_no_2_fwd_complex; EAR140ym_no_2_rvs_complex; EAR160ym_no_1_fwd_complex; EAR160ym_no_1_rvs_complex; EAR160ym_no_2_fwd_complex; EAR160ym_no_2_rvs_complex; EAR180xm_no_1_fwd_complex; EAR180xm_no_1_rvs_complex; EAR180xm_no_2_fwd_complex; EAR180xm_no_2_rvs_complex; EAR40ym_no_1_fwd_complex; EAR40ym_no_1_rvs_complex; EAR40ym_no_2_fwd_complex; EAR40ym_no_2_rvs_complex; EAR60ym_no_1_fwd_complex; EAR60ym_no_1_rvs_complex; EAR60ym_no_2_fwd_complex; EAR60ym_no_2_rvs_complex; EAR80ym_no_1_fwd_complex; EAR80ym_no_1_rvs_complex; EAR80ym_no_2_fwd_complex.